Pathway: Histidine metabolism - Labrenzia sp. VG12
KEGG pathway labr00340
Organism: Labrenzia sp. VG12 (Prokaryotes > Bacteria > Alphaproteobacteria > Labrenzia)
Projected from a reference pathway through KEGG orthologs, so not all of it need apply to this organism.
Class: Metabolism > Amino acid metabolism

Histidine biosynthesis, PRPP => histidine (module M00026, complete in this genome):
(1) 5-Phospho-alpha-D-ribose 1-diphosphate <=> 1-(5-Phospho-D-ribosyl)-ATP. 1-(5-Phospho-D-ribosyl)-ATP + Diphosphate <=> ATP + 5-Phospho-alpha-D-ribose 1-diphosphate (R01071, EC 2.4.2.17). Catalysed by ATP phosphoribosyltransferase: CHH27_25230; ATP phosphoribosyltransferase regulatory subunit: CHH27_25235.
(2) 1-(5-Phospho-D-ribosyl)-ATP => Phosphoribosyl-AMP. 1-(5-Phospho-D-ribosyl)-ATP + H2O <=> Phosphoribosyl-AMP + Diphosphate (R04035, EC 3.6.1.31). Catalysed by phosphoribosyl-ATP pyrophosphohydrolase: CHH27_19770.
(3) Phosphoribosyl-AMP => 5-(5-Phospho-D-ribosylaminoformimino)-1-(5-phosphoribosyl)-imidazole-4-carboxamide. Phosphoribosyl-AMP + H2O <=> 5-(5-Phospho-D-ribosylaminoformimino)-1-(5-phosphoribosyl)-imidazole-4-carboxamide (R04037, EC 3.5.4.19). Catalysed by phosphoribosyl-AMP cyclohydrolase: CHH27_08215, CHH27_10295.
(4) 5-(5-Phospho-D-ribosylaminoformimino)-1-(5-phosphoribosyl)-imidazole-4-carboxamide <=> N-(5'-Phospho-D-1'-ribulosylformimino)-5-amino-1-(5''-phospho-D-ribosyl)-4-imidazolecarboxamide (R04640, EC 5.3.1.16). Catalysed by phosphoribosylformimino-5-aminoimidazole carboxamide ribotide isomerase: hisA (CHH27_19760).
(5) N-(5'-Phospho-D-1'-ribulosylformimino)-5-amino-1-(5''-phospho-D-ribosyl)-4-imidazolecarboxamide => D-erythro-1-(Imidazol-4-yl)glycerol 3-phosphate. N-(5'-Phospho-D-1'-ribulosylformimino)-5-amino-1-(5''-phospho-D-ribosyl)-4-imidazolecarboxamide + L-Glutamine <=> D-erythro-1-(Imidazol-4-yl)glycerol 3-phosphate + 1-(5'-Phosphoribosyl)-5-amino-4-imidazolecarboxamide + L-Glutamate (R04558, EC 4.3.2.10). Catalysed by imidazole glycerol-phosphate synthase subunit HisF: CHH27_19765; imidazole glycerol-phosphate synthase subunit HisH: hisH (CHH27_19750).
(6) D-erythro-1-(Imidazol-4-yl)glycerol 3-phosphate => 3-(Imidazol-4-yl)-2-oxopropyl phosphate. D-erythro-1-(Imidazol-4-yl)glycerol 3-phosphate <=> 3-(Imidazol-4-yl)-2-oxopropyl phosphate + H2O (R03457, EC 4.2.1.19). Catalysed by imidazoleglycerol-phosphate dehydratase: CHH27_19740.
(7) 3-(Imidazol-4-yl)-2-oxopropyl phosphate <=> L-Histidinol phosphate. L-Histidinol phosphate + 2-Oxoglutarate <=> 3-(Imidazol-4-yl)-2-oxopropyl phosphate + L-Glutamate (R03243, EC 2.6.1.9). Catalysed by histidinol-phosphate aminotransferase: CHH27_18895.
(8) L-Histidinol phosphate => L-Histidinol. L-Histidinol phosphate + H2O <=> L-Histidinol + Orthophosphate (R03013, EC 3.1.3.15). Catalysed by histidinol-phosphatase: hisN (CHH27_16345).
(9) L-Histidinol => L-Histidinal. L-Histidinol + NAD+ <=> L-Histidinal + NADH + H+ (R03012, EC 1.1.1.23). Catalysed by histidinol dehydrogenase: hisD (CHH27_27360).
(10) L-Histidinal => L-Histidine. L-Histidinal + H2O + NAD+ <=> L-Histidine + NADH + H+ (R01163, EC 1.1.1.23). Catalysed by histidinol dehydrogenase: hisD.

Histidine degradation, histidine => N-formiminoglutamate => glutamate (module M00045, complete in this genome):
(1) L-Histidine => Urocanate. L-Histidine <=> Urocanate + Ammonia (R01168, EC 4.3.1.3). Catalysed by histidine ammonia-lyase: hutH (CHH27_14470).
(2) Urocanate => 4-Imidazolone-5-propanoate. 4-Imidazolone-5-propanoate <=> Urocanate + H2O (R02914, EC 4.2.1.49). Catalysed by urocanate hydratase: CHH27_14480.
(3) 4-Imidazolone-5-propanoate => N-Formimino-L-glutamate. 4-Imidazolone-5-propanoate + H2O <=> N-Formimino-L-glutamate (R02288, EC 3.5.2.7). Catalysed by imidazolonepropionase: CHH27_14465.
(4) N-Formimino-L-glutamate => N-Formyl-L-glutamate. N-Formimino-L-glutamate + H2O <=> N-Formyl-L-glutamate + Ammonia (R02286, EC 3.5.3.13). Catalysed by formimidoylglutamate deiminase: CHH27_14460.
(5) N-Formyl-L-glutamate => L-Glutamate. N-Formyl-L-glutamate + H2O <=> Formate + L-Glutamate (R00525, EC 3.5.1.68). Catalysed by N-formylglutamate deformylase: hutG (CHH27_14475), CHH27_20895.

Further reactions:
* L-Histidine => Hercynine. L-Histidine + 3 S-Adenosyl-L-methionine + H+ <=> Hercynine + 3 S-Adenosyl-L-homocysteine (R01169, EC 2.1.1.44). Catalysed by L-histidine Nalpha-methyltransferase: egtD (CHH27_01815).
* Imidazole-4-acetaldehyde => Imidazole-4-acetate. Imidazole-4-acetaldehyde + NAD+ + H2O <=> Imidazole-4-acetate + NADH + H+ (R04065, EC 1.2.1.3). Catalysed by aldehyde dehydrogenase (NAD+): CHH27_01560, CHH27_09460, CHH27_26505, CHH27_14555, CHH27_17030.
* L-Histidine => Histamine. L-Histidine <=> Histamine + CO2 (R01167, EC 4.1.1.22). Catalysed by histidine decarboxylase: CHH27_03250.
* N-Methylhistamine => Methylimidazole acetaldehyde. N-Methylhistamine + H2O + Oxygen <=> Methylimidazole acetaldehyde + Ammonia + Hydrogen peroxide (R04674, EC 1.4.3.4). Catalysed by monoamine oxidase: CHH27_10325.

Modules complete in this genome:
* Histidine biosynthesis, PRPP => histidine (M00026)
* Histidine degradation, histidine => N-formiminoglutamate => glutamate (M00045)
